AGORA2 Escherichia coli O32 H37 str P4: Cholesterol metabolism
Organism: Escherichia coli O32 H37 str P4
4 reactions and 3 genes.

- Dimethylallyl diphosphate + Isopentenyl diphosphate => Geranyl diphosphate + Diphosphate in the cytosol. Dimethylallyltranstransferase (EC 2.5.1.1), encoded by UWO_RS08185 and UWO_RS14280 and unknown genes.
- Geranyl diphosphate + Isopentenyl diphosphate => Farnesyl diphosphate + Diphosphate in the cytosol. Geranyltranstransferase (EC 2.5.1.10), encoded by UWO_RS14280 and unknown gene and UWO_RS08185 and unknown gene.
- Farnesyl diphosphate + Isopentenyl diphosphate => 2-trans,6-trans,10-trans-geranylgeranyl diphosphate(3-) + Diphosphate in the cytosol. Farnesyltranstransferase (EC 2.5.1.29), encoded by UWO_RS14280.
- Farnesyl diphosphate + Isopentenyl diphosphate => Diphosphate + trans,trans,cis-Geranylgeranyl diphosphate in the cytosol. Farnesyltranstransferase (Trans, Trans, Cis-Geranylgeranyl Diphosphate-Generating) (EC 2.5.1.-), encoded by UWO_RS03015.

Genes: UWO_RS08185, UWO_RS14280, UWO_RS03015